SRR9206455.asm1 (Gibbons-Lab/2021_microbiome_course_data): Fatty Acid Degradation
Organism: an organism or community that the file does not name
5 reactions and 6 genes.
The model file names no subsystems; reactions are grouped by the subsystem or pathway that their identifiers have in BiGG, VMH, KEGG or MetaCyc, so a group may be only a fragment of its pathway.

reaction | equation | compartment | EC | gene rule | PMID
ACOAD1: Acyl-CoA dehydrogenase (butanoyl-CoA) | Crotonoyl-CoA + H+ + NADH => Butanoyl-CoA + NAD+ | cytosol | 1.3.1.44, 1.3.1.9, 1.3.99.2 | k141_36_154 | -
ACOAD2: Acyl-CoA dehydrogenase (hexanoyl-CoA) | H+ + Trans-Hex-2-enoyl-CoA + NADH <=> Hexanoyl-CoA (n-C6:0CoA) + NAD+ | cytosol | 1.3.1.44 | k141_36_154 | -
ACOAD3: Acyl-CoA dehydrogenase (octanoyl-CoA) | NAD+ + Octanoyl-CoA (n-C8:0CoA) <=> H+ + NADH + Trans-Oct-2-enoyl-CoA | cytosol | 1.3.99.3 | k141_36_154 | -
FACOAL140: Fatty acid  CoA ligase  tetradecanoate | ATP + CoA + Tetradecanoate (n-C14:0) => AMP + Diphosphate + Tetradecanoyl-CoA (n-C14:0CoA) | cytosol | - | k141_39_121 or k141_50_161 or k141_56_32 or k141_58_153 or k141_62_136 | -
ACOAD6: Acyl-CoA dehydrogenase (tetradecanoyl-CoA) | NAD+ + Tetradecanoyl-CoA (n-C14:0CoA) <=> H+ + NADH + Trans-Tetradec-2-enoyl-CoA | cytosol | 1.3.99.3 | k141_36_154 | -

Genes: k141_36_154, k141_39_121, k141_50_161, k141_56_32, k141_58_153, k141_62_136